De Novo Triacylglycerol Biosynthesis TG(22:6(4Z,7Z,10Z,13Z,16Z,19Z)/22:4(7Z,10Z,13Z,16Z)/22:6(4Z,7Z,10Z,13Z,16Z,19Z)) (SMP0026139, PW027014)

Organism: Homo sapiens
Category: Metabolic

Description
A triglyceride (TG, triacylglycerol, TAG, or triacylglyceride) is an ester derived from glycerol and three fatty acids. Triglycerides are the main constituents of body fat in humans and other animals, as well as vegetable fat. They are also present in the blood to enable the bidirectional transference of adipose fat and blood glucose from the liver, and are a major component of human skin oils. (Wikipedia) De novo biosynthesis of triglycerides is also known as the phosphatidic acid pathway, and it is mainly associated with the liver and adipose tissue. All membrane-localized enzymes are coloured dark green in the image. First, dihydroxyacetone phosphate (or glycerone phosphate) from glycolysis is used by the cytosolic enzyme glycerol-3-phosphate dehydrogenase [NAD(+)] to synthesize sn-glycerol 3-phosphate. Second, the mitochondrial outer membrane enzyme glycerol-3-phosphate acyltransferase esterifies an acyl-group to the sn-1 position of sn-glycerol 3-phosphate to form 1-acyl-sn-glycerol 3-phosphate (lysophosphatidic acid or LPA). The next three steps are localized to the endoplasmic reticulum membrane. The enzyme 1-acyl-sn-glycerol-3-phosphate acyltransferase converts LPA into phosphatidic acid (1,2-diacyl-sn-glycerol 3-phosphate) by esterifying an acyl-group to the sn-2 position of the glycerol backbone. Next, magnesium-dependent phosphatidate phosphatase catalyzes the conversion of phosphatidic acid into diacylglycerol. Last, the enzyme diacylglycerol O-acyltransferase synthesizes triacylglycerol from diacylglycerol and a fatty acyl-CoA.

Reactions and transport
1. NADH + Dihydroxyacetone phosphate + Hydrogen Ion => NAD + Glycerol 3-phosphate; catalyst: Glycerol-3-phosphate dehydrogenase [NAD(+)], cytoplasmic (GPD1)
2. Docosahexaenoyl-CoA + Glycerol 3-phosphate => Coenzyme A + LPA(22:6(4Z,7Z,10Z,13Z,16Z,19Z)/0:0); catalyst: Glycerol-3-phosphate acyltransferase 1, mitochondrial (GPAM)
3. LPA(22:6(4Z,7Z,10Z,13Z,16Z,19Z)/0:0) + Adrenoyl-CoA => Coenzyme A + PA(22:6(4Z,7Z,10Z,13Z,16Z,19Z)/22:4(7Z,10Z,13Z,16Z)); catalyst: 1-acyl-sn-glycerol-3-phosphate acyltransferase alpha (AGPAT1)
4. Water + PA(22:6(4Z,7Z,10Z,13Z,16Z,19Z)/22:4(7Z,10Z,13Z,16Z)) => DG(22:6(4Z,7Z,10Z,13Z,16Z,19Z)/22:4(7Z,10Z,13Z,16Z)/0:0) + Phosphate; catalyst: Phosphatidate phosphatase LPIN1 (LPIN1)
5. Docosahexaenoyl-CoA + DG(22:6(4Z,7Z,10Z,13Z,16Z,19Z)/22:4(7Z,10Z,13Z,16Z)/0:0) => Coenzyme A + TG(22:6(4Z,7Z,10Z,13Z,16Z,19Z)/22:4(7Z,10Z,13Z,16Z)/22:6(4Z,7Z,10Z,13Z,16Z,19Z)); catalyst: Diacylglycerol O-acyltransferase 1 (DGAT1)

Linked pathways
Glycolysis via Dihydroxyacetone phosphate

Proteins
Glycerol-3-phosphate acyltransferase 1, mitochondrial (GPAM, Q9HCL2); Glycerol-3-phosphate dehydrogenase [NAD(+)], cytoplasmic (GPD1, P21695); 1-acyl-sn-glycerol-3-phosphate acyltransferase alpha (AGPAT1, Q99943); Diacylglycerol O-acyltransferase 1 (DGAT1, O75907); Phosphatidate phosphatase LPIN1 (LPIN1, Q14693)

Metabolites
Adrenoyl-CoA; Coenzyme A; DG(22:6(4Z,7Z,10Z,13Z,16Z,19Z)/22:4(7Z,10Z,13Z,16Z)/0:0); Dihydroxyacetone phosphate; Docosahexaenoyl-CoA; Glycerol 3-phosphate; Hydrogen Ion; LPA(22:6(4Z,7Z,10Z,13Z,16Z,19Z)/0:0); NAD; NADH; PA(22:6(4Z,7Z,10Z,13Z,16Z,19Z)/22:4(7Z,10Z,13Z,16Z)); Phosphate; TG(22:6(4Z,7Z,10Z,13Z,16Z,19Z)/22:4(7Z,10Z,13Z,16Z)/22:6(4Z,7Z,10Z,13Z,16Z,19Z)); Water

References
PMID 18238778, PMID 21873652, PMID 16214399, PMID 8944226, PMID 24549054, PMID 7772607, PMID 14702039, PMID 17974005